Parabacteroides_sp__ASF519_SEED_model (gregmedlock/bagm): Inositol phosphate metabolism
Organism: Parabacteroides sp. ASF519
8 reactions and 7 genes.
The model file names no subsystems; reactions are grouped by the subsystem or pathway that their identifiers have in BiGG, VMH, KEGG or MetaCyc, so a group may be only a fragment of its pathway.

reaction | equation | compartment | EC | gene rule | PMID
rxn00881_c0: 1D myo Inositol 1 phosphate phosphohydrolase | H2O + Inositol 1-phosphate → Phosphate + L-Inositol | cytosol_0 | 3.1.3.25 | fig|1235803.3.peg.2725 or fig|1235803.3.peg.1333 | -
rxn07230_c0: 1-phosphatidyl-1D-myo-inositol-3,4-bisphosphate 4-phosphohydrolase | H2O + 1-Phosphatidyl-1D-myo-inositol 3,4-bisphosphate ⇌ Phosphate + H+ + 1-Phosphatidyl-1D-myo-inositol 3-phosphate | cytosol_0 | 3.1.3.66 | fig|1235803.3.peg.4574 | -
rxn03035_c0: D-myo-Inositol-3,4-bisphosphate 4-phosphohydrolase | H2O + Inositol 3,4-bisphosphate ⇌ Phosphate + 2 H+ + Inositol 3-phosphate | cytosol_0 | 3.1.3.66 | fig|1235803.3.peg.4574 | -
rxn02418_c0: myo inositol hexakisphosphate 4 phosphohydrolase | H2O + Phytate ⇌ Phosphate + H+ + Inositol 1,2,3,5,6-pentakisphosphate | cytosol_0 | 3.1.3.26, 3.1.3.62 | fig|1235803.3.peg.4662 | -
rxn00882_c0: 1D myo Inositol 4 phosphate phosphohydrolase | H2O + Inositol 4-phosphate → Phosphate + L-Inositol | cytosol_0 | 3.1.3.25 | fig|1235803.3.peg.2725 or fig|1235803.3.peg.1333 | -
rxn02460_c0: ATP:1D-myo-inositol-1,4,5-trisphosphate 3-phosphotransferase | ATP + Ins(1,4,5)P3 ⇌ ADP + Inositol 1,3,4,5-tetrakisphosphate | cytosol_0 | 2.7.1.127 | fig|1235803.3.peg.742 | -
rxn02007_c0: 2,4,6/3,5-Pentahydroxycyclohexanone hydro-lyase | 2-Inosose → H2O + DKDI | cytosol_0 | 4.2.1.44 | fig|1235803.3.peg.3236 | -
rxn12147_c0: 3D 3 54 Trihydroxycyclohexane 1 2 dione acylhydrolase decyclizing | H2O + DKDI → H+ + 5-Deoxy glucuronic acid | cytosol_0 | 3.7.1.-, 3.7.1.22 | fig|1235803.3.peg.5168 | -